Methane metabolism in Streptococcus sp. HSISS3
Subsystem of 1316412.3 (emmamglass/PATHGENN), a genome-scale metabolic model of Streptococcus sp. HSISS3. It holds 5 reactions and 5 genes.
The model file names no subsystems; reactions are grouped by the subsystem or pathway that their identifiers have in BiGG, VMH, KEGG or MetaCyc, so a group may be only a fragment of its pathway.
Gene identifiers with a prefix, such as ssr:SALIVB_2030, appear to be sequence matches in KEGG and can belong to other species.

reaction | equation | compartment | EC | gene rule | PMID
rxn31335_c: Fructose-Bisphosphate Aldolase, Putative | Glycerone-phosphate + Glyceraldehyde3-phosphate <-> D-fructose-1,6-bisphosphate | cytosol | 4.1.2.13 | ssr:SALIVB_2030 | -
rxn34257_c: Phosphofructokinase | ATP + D-fructose-6-phosphate <-> ADP + H+ + D-fructose-1,6-bisphosphate | cytosol | 2.7.1.11 | ssr:SALIVB_1192 | -
rxn16235_c: (2S)-Lactyl-2-Diphospho-5'-Guanosine:7,8-Didemethyl-8-Hydroxy-5-Deazariboflavin Lactylphosphotransferase | 7,8-didemethyl-8-hydroxy-5-deazariboflavin + lactyl-(2)-diphospho-(5')-guanosine -> 10-[(2S,3S,4R)-5-{[(1S)-1-carboxylatoethyl phosphonato]oxy}-2,3,4-trihydroxypentyl]-8-hydroxy- 2,4-dioxo-2H,3H,4H,10H-pyrimido[4,5-b]quinolin-3-ide + H+ + GMP | cytosol | 2.7.8.28 | gah:GAH_01892 | -
rxn38706_c: S-FORMYLGLUTATHIONE-HYDROLASE-RXN | S-Formylglutathione + H2O <-> GSH + Formate + H+ | cytosol | 3.1.2.12 | pgi:PG_0425 | -
rxn15964_c: 5,10-methylenetetrahydromethanopterin:glycine hydroxymethyltransferase | H4MPT + L-Serine <-> 5,10-Methylenetetrahydromethanopterin + H2O + Glycine | cytosol | 2.1.2.-, 2.1.2.1 | stf:Ssal_00920 | -